AGORA2 Streptococcus mutans TCI 294: Propanoate metabolism
Organism: Streptococcus mutans TCI 294
9 reactions and 15 genes.

- 2-Hydroxybutyrate + NAD+ <-> 2-Oxobutanoate + H+ + NADH in the cytosol. 2-Hydroxybutyrate:NAD+ Oxidoreductase (EC 1.1.1.27), encoded by KCE_RS0105035 or I6L88_RS03870 [WP_002262228.1].
- 2-Oxobutanoate + CoA -> Formate + Propanoyl-CoA in the cytosol. 2-Oxobutanoate formate lyase (EC 2.3.1.54), encoded by KCE_RS0101800 or KCE_RS0102205.
- phosphate + Propanoyl-CoA -> CoA + Propanoyl phosphate in the cytosol. Phosphate acetyltransferase (EC 2.3.1.8), encoded by WP_002265025.1 or KCE_RS0104705.
- ADP + Propanoyl phosphate <-> ATP + Propionate in the cytosol. Propionate kinase (EC 2.7.2.1), encoded by KCE_RS0105855 or KCE_RS0108780 or I6L88_RS00060 [WP_002263443.1].
- (S)-methylmalonyl-CoA(5-) + Pyruvate <-> Oxaloacetate + Propanoyl-CoA in the cytosol. S 2 Methyl 3 oxopropanoyl CoA pyruvate carboxyltransferase, encoded by WP_002266246.1 or KCE_RS0103860.
- Malonyl-CoA + Pyruvate <-> Acetyl-CoA + Oxaloacetate in the cytosol. Malonyl CoA pyruvate carboxytransferase, encoded by KCE_RS0103860 or WP_002266246.1.
- Acetoacetate + ATP + CoA -> Acetoacetyl-CoA + AMP + Diphosphate in the cytosol. Acetoacetyl Coenzyme A:Acetate Coa-Transferase (EC 6.2.1.16), encoded by KCE_RS0106060 and unknown gene.
- ATP + H+ + Isobutyrate, 2-Methylpropanoate <-> 2-Methylpropanoyl phosphate + ADP in the cytosol. ATP:branched-chain-fatty-acid 1-phosphotransferase, encoded by WP_002266870.1.
- CoA + 3-oxopropanoate + NADP+ <-> H+ + Malonyl-CoA + NADPH in the cytosol. 3-Oxopropanoate:NADP+ oxidoreductase (decarboxylating, CoA-acetylating), encoded by I6L88_RS04405 [WP_002263802.1] or KCE_RS0104415.